One subsystem of miBC2022_Adlercreutzia_murintestinalis_DSM112345-draft (thh32/MiMiC2), a genome-scale metabolic model of an organism or community that the file does not name: 15 reactions and 1 gene.

reaction | equation | compartment | EC | gene rule | PMID
NAD+ phosphohydrolase | H2O + NAD -> 2 H+ + AMP + Nicotinamide ribonucleotide | cytosol | 3.6.1.23, 3.6.1.9, 3.6.1.19 | NODE_8_length_92027_cov_14.737673_72938_72159 | -
FAD nucleotidohydrolase | H2O + FAD -> 2 H+ + AMP + FMN | cytosol | 3.6.1.23, 3.6.1.9, 3.6.1.19 | NODE_8_length_92027_cov_14.737673_72938_72159 | -
UDP-glucose glucophosphohydrolase | H2O + UDP-glucose -> 2 H+ + UMP + Glucose-1-phosphate | cytosol | 3.6.1.23, 3.6.1.9, 3.6.1.19 | NODE_8_length_92027_cov_14.737673_72938_72159 | -
GTP diphosphohydrolase (diphosphate-forming) | H2O + GTP -> 2 H+ + PPi + GMP | cytosol | 3.6.1.23, 3.6.1.9, 3.6.1.19 | NODE_8_length_92027_cov_14.737673_72938_72159 | -
3'-phosphoadenylyl-sulfate sulfohydrolase | H2O + 3-phosphoadenylylsulfate -> 2 H+ + Adenosine 3-5-bisphosphate + Sulfate | cytosol | 3.6.1.23, 3.6.1.9, 3.6.1.19 | NODE_8_length_92027_cov_14.737673_72938_72159 | -
Uridine triphosphate pyrophosphohydrolase | H2O + UTP -> 2 H+ + PPi + UMP | cytosol | 3.6.1.23, 3.6.1.9, 3.6.1.19 | NODE_8_length_92027_cov_14.737673_72938_72159 | -
Inosine 5'-triphosphate pyrophosphohydrolase | H2O + ITP -> 2 H+ + PPi + IMP | cytosol | 3.6.1.23, 3.6.1.9, 3.6.1.19 | NODE_8_length_92027_cov_14.737673_72938_72159 | -
2'-Deoxyguanosine 5'-triphosphate diphosphohydrolase | H2O + dGTP -> 2 H+ + PPi + dGMP | cytosol | 3.6.1.23, 3.6.1.9, 3.6.1.19 | NODE_8_length_92027_cov_14.737673_72938_72159 | -
dUTP nucleotidohydrolase | H2O + dUTP -> 2 H+ + PPi + dUMP | cytosol | 3.6.1.23, 3.6.1.9, 3.6.1.19 | NODE_8_length_92027_cov_14.737673_72938_72159 | -
XTP pyrophosphohydrolase | H2O + XTP -> 2 H+ + PPi + XMP | cytosol | 3.6.1.23, 3.6.1.9, 3.6.1.19 | NODE_8_length_92027_cov_14.737673_72938_72159 | -
Deamino-NAD+ nucleotidohydrolase | H2O + Deamido-NAD -> 2 H+ + AMP + Nicotinate ribonucleotide | cytosol | 3.6.1.23, 3.6.1.9, 3.6.1.19 | NODE_8_length_92027_cov_14.737673_72938_72159 | -
Dephospho-CoA nucleotidohydrolase | H2O + Dephospho-CoA -> 2 H+ + AMP + Phosphopantetheine | cytosol | 3.6.1.23, 3.6.1.9, 3.6.1.19 | NODE_8_length_92027_cov_14.737673_72938_72159 | -
2'-Deoxyinosine-5'-triphosphate pyrophosphohydrolase | H2O + dITP -> 2 H+ + PPi + dIMP | cytosol | 3.6.1.23, 3.6.1.9, 3.6.1.19 | NODE_8_length_92027_cov_14.737673_72938_72159 | -
Dinucleotide nucleotidohydrolase | H2O + Dinucleotide -> 2 Mononucleotide | cytosol | 3.6.1.23, 3.6.1.9, 3.6.1.19 | NODE_8_length_92027_cov_14.737673_72938_72159 | -
inosine triphosphate pyrophosphatase | H2O + 6-Thioinosine-5'-triphosphate -> H+ + PPi + 6-Thioinosine 5'-monophosphate | cytosol | 3.6.1.23, 3.6.1.9, 3.6.1.19 | NODE_8_length_92027_cov_14.737673_72938_72159 | -

Subsystem: tunicamycin biosynthesis